Path2Models BMID000000140846: Chlorocyclohexane and chlorobenzene degradation
Organism: Zymomonas mobilis subsp. mobilis (strain NCIB 11163)
6 reactions and 2 genes.
The model assigns no subsystems; reactions are grouped by the KEGG pathway of their KEGG reaction, so a group may be only a fragment of its pathway. Arrows are two-way because the pipeline did not curate directions.

reaction | equation | compartment | EC | gene rule | PMID
4-carboxymethylenebut-2-en-4-olide lactonohydrolase | H2O + trans-dienelactone ⇌ H(+) + maleylacetate | intracellular | 3.1.1.45 | Za10_0006 or Za10_1182 | -
4-Carboxymethylenebut-2-en-4-olide lactonohydrolase | H2O + 4-carboxylatomethylenebut-2-en-4-olide ⇌ H(+) + maleylacetate | intracellular | 3.1.1.45 | Za10_0006 or Za10_1182 | -
4-carboxymethylenebut-2-en-4-olide lactonohydrolase | H2O + 2,5-dichloro-trans-dienelactone ⇌ H(+) + 2,5-dichloro-4-oxohex-2-enedioate(2-) | intracellular | 3.1.1.45 | Za10_0006 or Za10_1182 | -
R05511 | H2O + cis-2-chloro-4-carboxylatomethylenebut-2-en-1,4-olide ⇌ H(+) + 2-chloromaleylacetate | intracellular | 3.1.1.45 | Za10_0006 or Za10_1182 | -
Protoanemonin lactonohydrolase | H2O + protoanemonin ⇌ H(+) + cis-Acetylacrylate | intracellular | 3.1.1.45 | Za10_0006 or Za10_1182 | -
2,3,5-trichlorodienelactone lactonohydrolase | H2O + 2,3,5-Trichlorodienelactone ⇌ H(+) + 2,3,5-trichloromaleylacetic acid | intracellular | 3.1.1.45 | Za10_0006 or Za10_1182 | -

Genes: Za10_0006, Za10_1182